A KEGG organism pathway
Organism: Sphingomonas sp. R1 (Prokaryotes > Bacteria > Alphaproteobacteria > Sphingomonas)
The steps and any description are KEGG's general ones. This genome's genes are matched to them by orthology.
Only part of this genome's gene assignments is listed here.

[Reactions]
- Dolichyl phosphate D-mannose + [Protein]-L-serine => (Man)1 (Ser/Thr)1. Dolichyl phosphate D-mannose + [Protein]-L-serine <=> Dolichyl phosphate + G13027 (R07620, EC 2.4.1.109). Catalysed by dolichyl-phosphate-mannose-protein mannosyltransferase: OIM94_16720.

This pathway is Mannose type O-glycan biosynthesis - Sphingomonas sp. R1.
KEGG pathway sprr00515
Class: Metabolism > Glycan biosynthesis and metabolism
